One subsystem of filtered-Reactions.tbl (DriesClose/Validation-PaRMMoSaHN), a genome-scale metabolic model of an organism or community that the file does not name: 23 reactions and 11 genes.

1. L-serine ammonia-lyase, EC 4.3.1.17, 4.2.1.13
   L-Serine => Pyruvate + NH3  (cytosol)
   Genes: OCPOBL_03945 and OCPOBL_03950

2. pyruvate:pyruvate acetaldehydetransferase (decarboxylating), EC 2.2.1.6, 4.1.3.18
   2 Pyruvate + H+ => CO2 + ALCTT  (cytosol)
   Genes: OCPOBL_03995 or OCPOBL_27655

3. 2-Acetolactate pyruvate-lyase (carboxylating), EC 2.2.1.6, 4.1.3.18
   ALCTT + TPP <=> Pyruvate + 2-Hydroxyethyl-ThPP  (cytosol)
   Genes: OCPOBL_03995 or OCPOBL_27655

4. pyruvate:thiamin diphosphate acetaldehydetransferase (decarboxylating), EC 2.2.1.6, 4.1.3.18
   Pyruvate + H+ + TPP => CO2 + 2-Hydroxyethyl-ThPP  (cytosol)
   Genes: OCPOBL_03995 or OCPOBL_27655

5. (S)-2-Aceto-2-hydroxybutanoate pyruvate-lyase (carboxylating), EC 2.2.1.6, 4.1.3.18
   2-Hydroxyethyl-ThPP + 2-Oxobutyrate <=> TPP + 2-Aceto-2-hydroxybutanoate  (cytosol)
   Genes: OCPOBL_03995 or OCPOBL_27655

6. (S)-2-Acetolactate pyruvate-lyase (carboxylating), EC 2.2.1.6, 4.1.3.18
   TPP + (2S)-2-hydroxy-2-methyl-3-oxobutanoate <=> Pyruvate + 2-Hydroxyethyl-ThPP  (cytosol)
   Genes: OCPOBL_03995 or OCPOBL_27655

7. pyruvate:2-oxobutanoate acetaldehydetransferase (decarboxylating), EC 2.2.1.6, 4.1.3.18
   Pyruvate + H+ + 2-Oxobutyrate => CO2 + 2-Aceto-2-hydroxybutanoate  (cytosol)
   Genes: OCPOBL_03995 or OCPOBL_27655

8. (S)-2-Aceto-2-hydroxybutanoate:NADP+ oxidoreductase (isomerizing), EC 1.1.1.86, 1.1.1.89
   2-Aceto-2-hydroxybutanoate <=> (R)-3-Hydroxy-3-methyl-2-oxopentanoate  (cytosol)
   Genes: OCPOBL_09750

9. (R)-2,3-Dihydroxy-3-methylpentanoate:NADP+ oxidoreductase (isomerizing), EC 1.1.1.86, 1.1.1.89
   NADP + 2,3-Dihydroxy-3-methylvalerate <=> H+ + NADPH + (R)-3-Hydroxy-3-methyl-2-oxopentanoate  (cytosol)
   Genes: OCPOBL_09750

10. ketol-acid reductoisomerase (2-Acetolactate), EC 1.1.1.86, 1.1.1.89
   H+ + NADPH + 2-Aceto-2-hydroxybutanoate <=> NADP + 2,3-Dihydroxy-3-methylvalerate  (cytosol)
   Genes: OCPOBL_09750

11. (R)-2,3-Dihydroxy-3-methylpentanoate hydro-lyase, EC 4.2.1.9
   2,3-Dihydroxy-3-methylvalerate => H2O + 3MOP  (cytosol)
   Genes: OCPOBL_03990 or OCPOBL_16680 or OCPOBL_18315 or OCPOBL_24255

12. L-Isoleucine:2-oxoglutarate aminotransferase, EC 2.6.1.42
   2-Oxoglutarate + L-Isoleucine <=> L-Glutamate + 3MOP  (cytosol)
   Genes: OCPOBL_25670

13. L-Leucine:2-oxoglutarate aminotransferase, EC 2.6.1.42
   2-Oxoglutarate + L-Leucine <=> L-Glutamate + 4MOP  (cytosol)
   Genes: OCPOBL_25670

14. L-Valine:2-oxoglutarate aminotransferase, EC 2.6.1.42
   2-Oxoglutarate + L-Valine <=> L-Glutamate + 3-Methyl-2-oxobutanoate  (cytosol)
   Genes: OCPOBL_25670

15. dihydroxy-acid dehydratase (2,3-dihydroxy-3-methylpentanoate), EC 4.2.1.9
   2,3-Dihydroxy-3-methylvalerate => H2O + (R)-2-Oxo-3-methylpentanoate  (cytosol)
   Genes: OCPOBL_03990 or OCPOBL_16680 or OCPOBL_18315 or OCPOBL_24255

16. pyruvate:pyruvate acetaldehydetransferase (decarboxylating), EC 2.2.1.6, 4.1.3.18
   2 Pyruvate + H+ => CO2 + (2S)-2-hydroxy-2-methyl-3-oxobutanoate  (cytosol)
   Genes: OCPOBL_03995 or OCPOBL_27655

17. (R)-2,3-Dihydroxy-3-methylbutanoate:NADP+ oxidoreductase (isomerizing), EC 1.1.1.86, 1.1.1.89
   NADP + (2R)-2,3-dihydroxy-3-methylbutanoate <=> H+ + NADPH + (2S)-2-hydroxy-2-methyl-3-oxobutanoate  (cytosol)
   Genes: OCPOBL_09750

18. (S)-2-Acetolactate methylmutase, EC 1.1.1.86, 1.1.1.89
   (2S)-2-hydroxy-2-methyl-3-oxobutanoate <=> 2-Oxo-3-hydroxyisovalerate  (cytosol)
   Genes: OCPOBL_09750

19. (R)-2,3-Dihydroxy-3-methylbutanoate:NADP+ oxidoreductase (isomerizing), EC 1.1.1.86, 1.1.1.89
   NADP + 2,3-Dihydroxy-isovalerate <=> H+ + NADPH + 2-Oxo-3-hydroxyisovalerate  (cytosol)
   Genes: OCPOBL_09750

20. 2,3-Dihydroxy-3-methylbutanoate:NADP+ oxidoreductase (isomerizing), EC 1.1.1.86, 1.1.1.89
   ALCTT + H+ + NADPH => NADP + 2,3-Dihydroxy-isovalerate  (cytosol)
   Genes: OCPOBL_09750

21. 2,3-Dihydroxy-3-methylbutanoate hydro-lyase, EC 4.2.1.9
   2,3-Dihydroxy-isovalerate => H2O + 3-Methyl-2-oxobutanoate  (cytosol)
   Genes: OCPOBL_03990 or OCPOBL_16680 or OCPOBL_18315 or OCPOBL_24255

22. L-threonine ammonia-lyase (2-oxobutanoate-forming), EC 4.3.1.19, 4.2.1.16
   L-Threonine => NH3 + 2-Oxobutyrate  (cytosol)
   Genes: OCPOBL_05135

23. (R)-2,3-Dihydroxy-3-methylbutanoate hydro-lyase, EC 4.2.1.9
   (2R)-2,3-dihydroxy-3-methylbutanoate => H2O + 3-Methyl-2-oxobutanoate  (cytosol)
   Genes: OCPOBL_03990 or OCPOBL_16680 or OCPOBL_18315 or OCPOBL_24255

Subsystem: L-isoleucine biosynthesis I (from threonine)